Transport in Campylobacter jejuni subsp. jejuni M1
Subsystem of 645464.3 (emmamglass/PATHGENN), a genome-scale metabolic model of Campylobacter jejuni subsp. jejuni M1. It holds 47 reactions.
The model file names no subsystems; reactions are grouped by the subsystem or pathway that their identifiers have in BiGG, VMH, KEGG or MetaCyc, so a group may be only a fragment of its pathway.

1. Fructose-6-phosphate transport via phosphate antiport (periplasm)
   2 Phosphate [extracellular] + D-fructose-6-phosphate [extracellular] <-> 2 Phosphate [cytosol] + D-fructose-6-phosphate [cytosol]

2. D-Fructose 6-phosphate transport via proton symport
   H+ [extracellular] + D-fructose-6-phosphate [extracellular] <-> H+ [cytosol] + D-fructose-6-phosphate [cytosol]

3. Nicotinamide Transport
   Nicotinamide [extracellular] <-> Nicotinamide [cytosol]

4. Cotransport of L-leucine and H+
   2 H+ [extracellular] + 2 L-Leucine [extracellular] <-> 2 H+ [cytosol] + 2 L-Leucine [cytosol]

5. Light_rxn_1
   2 NADPH [cytosol] + O2 [cytosol] + 14 H+ [cytosol] -> 2 H2O [extracellular] + 2 NADP [cytosol] + 12 H+ [extracellular]

6. Riboflavin permease
   Riboflavin [extracellular] <-> Riboflavin [cytosol]

7. Cotransport of L-phenylalanine and H+
   2 L-Phenylalanine [extracellular] + 2 H+ [extracellular] <-> 2 L-Phenylalanine [cytosol] + 2 H+ [cytosol]

8. Light_rxn_2
   3 ADP [cytosol] + 3 Phosphate [extracellular] + 14 H+ [extracellular] <-> 3 H2O [cytosol] + 3 ATP [cytosol] + 11 H+ [cytosol]

9. ATP phosphohydrolase (polar-amino-acid-importing), EC 3.6.3.21
   L-Tyrosine [extracellular] + H2O [extracellular] + ATP [cytosol] -> ADP [cytosol] + Phosphate [cytosol] + H+ [cytosol] + L-Tyrosine [cytosol]

10. Tetrathionate Reductase
   Tetrathionate [extracellular] + methymenaquinol 7 [extracellular] <-> methylmenaquinone 7 [cytosol] + 2 H2S2O3 [cytosol]

11. Sulfite Reductase (methylmenaquinone)
   Sulfite [extracellular] + 3 methymenaquinol 7 [extracellular] <-> 3 H2O [cytosol] + H2S [cytosol] + 3 methylmenaquinone 7 [cytosol]

12. Cotransport of L-alanine and H+
   2 L-Alanine [extracellular] + 2 H+ [extracellular] <-> 2 L-Alanine [cytosol] + 2 H+ [cytosol]

13. L-valine transport via ABC system (periplasm), EC 3.6.3.22
   H2O [extracellular] + ATP [cytosol] + L-Valine [extracellular] -> ADP [cytosol] + Phosphate [cytosol] + H+ [cytosol] + L-Valine [cytosol]

14. Rxnbwi-115367.Ce
   Co2+ [extracellular] + H2O [extracellular] + ATP [cytosol] <-> ADP [cytosol] + Phosphate [cytosol] + H+ [cytosol] + Co2+ [cytosol]

15. TRANS-RXN-227.cm
   Citrulline [extracellular] <-> Citrulline [cytosol]

16. adenosine transport via diffusion (extracellular to periplasm)
   Adenosine [extracellular] <-> Adenosine [cytosol]

17. sulfate transport exchange via proton symport
   H+ [extracellular] + Sulfite [extracellular] <-> H+ [cytosol] + Sulfite [cytosol]

18. JM_Cre_733
   Oxaloacetate [extracellular] + H+ [extracellular] + Citrate [extracellular] <-> Oxaloacetate [cytosol] + H+ [cytosol] + Citrate [cytosol]

19. calcium (Ca+2) transport via diffusion (extracellular to periplasm)
   Ca2+ [extracellular] <-> Ca2+ [cytosol]

20. sulfate transport in via proton symport, EC 2.A.53.-.-
   Sulfate [extracellular] + H+ [extracellular] <-> Sulfate [cytosol] + H+ [cytosol]

21. sulfate transport via sodium symport
   Sulfate [extracellular] + 2 Na+ [extracellular] <-> Sulfate [cytosol] + 2 Na+ [cytosol]

22. guanosine transport via diffusion (extracellular to periplasm)
   Guanosine [extracellular] <-> Guanosine [cytosol]

23. Chloride/Proton Antiport
   2 Cl- [extracellular] + H+ [extracellular] <-> H+ [cytosol] + 2 Cl- [cytosol]

24. Biotin ABC transporter
   BIOT [extracellular] + H2O [extracellular] + ATP [cytosol] -> ADP [cytosol] + Phosphate [cytosol] + H+ [cytosol] + BIOT [cytosol]

25. Pyridoxine active transporter
   H2O [cytosol] + ATP [cytosol] + Pyridoxol [extracellular] -> ADP [cytosol] + Phosphate [cytosol] + H+ [cytosol] + Pyridoxol [cytosol]

26. Abc-Type Manganese Permease Complex, EC 3.6.3.35, 3.A.1.15.-, 7.2.2.c
   Mn2+ [extracellular] + H2O [extracellular] + ATP [cytosol] <-> Mn2+ [cytosol] + ADP [cytosol] + Phosphate [cytosol] + H+ [cytosol]

27. tryptophan uptake
   L-Tryptophan [extracellular] <-> L-Tryptophan [cytosol]

28. Thiamine Transport Via Abc System, EC 7.6.2.p
   Thiamin [extracellular] + H2O [extracellular] + ATP [cytosol] -> ADP [cytosol] + Phosphate [cytosol] + H+ [cytosol] + Thiamin [cytosol]

29. Cotransport of L-histidine and H+
   2 H+ [extracellular] + 2 L-Histidine [extracellular] <-> 2 H+ [cytosol] + 2 L-Histidine [cytosol]

30. Oxalate transport via proton symport
   Oxalate [extracellular] + 2 H+ [extracellular] <-> Oxalate [cytosol] + 2 H+ [cytosol]

31. Cotransport of L-cysteine and H+
   2 L-Cysteine [extracellular] + 2 H+ [extracellular] <-> 2 H+ [cytosol] + 2 L-Cysteine [cytosol]

32. Cotransport of L-methionine and H+
   2 L-Methionine [extracellular] + 2 H+ [extracellular] <-> 2 L-Methionine [cytosol] + 2 H+ [cytosol]

33. Mg2+-Importing Atpase, EC 3.6.3.2, 7.2.2.m
   H2O [extracellular] + ATP [cytosol] + Mg [extracellular] -> ADP [cytosol] + Phosphate [cytosol] + H+ [cytosol] + Mg [cytosol]

34. L-proline transport via diffusion (extracellular to periplasm)
   L-Proline [extracellular] <-> L-Proline [cytosol]

35. Pantothenate sodium symporter (periplasm)
   PAN [extracellular] + Na+ [extracellular] <-> PAN [cytosol] + Na+ [cytosol]

36. Folate Transport (Plasma Membrane)
   Folate [extracellular] <-> Folate [cytosol]

37. Fructose transport via PEP:Pyr PTS (f6p generating) (periplasm)
   D-Fructose [extracellular] + Phosphoenolpyruvate [cytosol] -> Pyruvate [cytosol] + D-fructose-6-phosphate [cytosol]

38. Trans-Rxnavi-26433.Ce.Brachyexp.Kdo2-Lipid-A_Kdo2-Lipid-A
   kdo2-lipid a [extracellular] <-> kdo2-lipid a [cytosol]

39. D-Glucose Transport Via Pep:Pyr Pts
   D-Glucose [extracellular] + Phosphoenolpyruvate [cytosol] -> Pyruvate [cytosol] + D-glucose-6-phosphate [cytosol]

40. Nonpolar-Amino-Acid-Transporting Atpase, EC 3.6.3.22
   L-Isoleucine [extracellular] + H2O [extracellular] + ATP [cytosol] -> ADP [cytosol] + Phosphate [cytosol] + H+ [cytosol] + L-Isoleucine [cytosol]

41. sodium independent glutamine/arginine exchange
   L-Arginine [extracellular] + L-Glutamine [extracellular] <-> L-Arginine [cytosol] + L-Glutamine [cytosol]

42. Atp Phosphohydrolase (Polar-Amino-Acid-Importing), EC 3.6.3.21
   L-Lysine [extracellular] + H2O [extracellular] + ATP [cytosol] -> ADP [cytosol] + Phosphate [cytosol] + L-Lysine [cytosol] + H+ [cytosol]

43. Trans-Rxnbwi-115362.Ce.Maizeexp.Asn_Asn
   L-Asparagine [extracellular] <-> L-Asparagine [cytosol]

44. aspartate-glutamate peroxisomal shuttle
   L-Glutamate [extracellular] + L-Aspartate [extracellular] <-> L-Glutamate [cytosol] + L-Aspartate [cytosol]

45. Cotransport of L-serine and H+
   2 L-Serine [extracellular] + 2 H+ [extracellular] <-> 2 L-Serine [cytosol] + 2 H+ [cytosol]

46. Atp Phosphohydrolase (Polar-Amino-Acid-Importing), EC 3.6.3.21
   L-Threonine [extracellular] + H2O [extracellular] + ATP [cytosol] -> ADP [cytosol] + Phosphate [cytosol] + H+ [cytosol] + L-Threonine [cytosol]

47. Cotransport of L-glycine and H+
   2 Glycine [extracellular] + 2 H+ [extracellular] <-> 2 Glycine [cytosol] + 2 H+ [cytosol]